A KEGG organism pathway
Organism: Bulleidia sp. zg-1006 (Prokaryotes > Bacteria > other Bacillota > Bulleidia)
The steps and any description are KEGG's general ones. This genome's genes are matched to them by orthology.

[Reaction sequence 1]
1) Pantothenate => D-4'-Phosphopantothenate. ATP + Pantothenate <=> ADP + D-4'-Phosphopantothenate (R03018, EC 2.7.1.33). Catalysed by type III pantothenate kinase: JOS54_05070.
2) D-4'-Phosphopantothenate => (R)-4'-Phosphopantothenoyl-L-cysteine. CTP + D-4'-Phosphopantothenate + L-Cysteine <=> CMP + Diphosphate + (R)-4'-Phosphopantothenoyl-L-cysteine (R04231, EC 6.3.2.5). Catalysed by phosphopantothenoylcysteine decarboxylase / phosphopantothenate---cysteine ligase: coaBC (JOS54_05075).
3) (R)-4'-Phosphopantothenoyl-L-cysteine => Pantetheine 4'-phosphate. (R)-4'-Phosphopantothenoyl-L-cysteine <=> Pantetheine 4'-phosphate + CO2 (R03269, EC 4.1.1.36). Catalysed by phosphopantothenoylcysteine decarboxylase / phosphopantothenate---cysteine ligase: coaBC.
4) Pantetheine 4'-phosphate => Dephospho-CoA. ATP + Pantetheine 4'-phosphate <=> Diphosphate + Dephospho-CoA (R03035, EC 2.7.7.3). Catalysed by pantetheine-phosphate adenylyltransferase: coaD (JOS54_02580).
5) Dephospho-CoA => CoA. ATP + Dephospho-CoA <=> ADP + CoA (R00130, EC 2.7.1.24). Catalysed by dephospho-CoA kinase: JOS54_02310.

[Reaction sequence 2 (genes listed for only part of it)]
1) Tetrahydrofolate => 5,10-Methylenetetrahydrofolate. Reaction R00945. No gene is listed for this step.
2) 5,10-Methylenetetrahydrofolate <=> 5,10-Methenyltetrahydrofolate. 5,10-Methylenetetrahydrofolate + NADP+ <=> 5,10-Methenyltetrahydrofolate + NADPH (R01220, EC 1.5.1.5). Catalysed by methylenetetrahydrofolate dehydrogenase (NADP+) / methenyltetrahydrofolate cyclohydrolase: folD (JOS54_01320).
3) 5,10-Methenyltetrahydrofolate <=> 10-Formyltetrahydrofolate. 5,10-Methenyltetrahydrofolate + H2O <=> 10-Formyltetrahydrofolate + H+ (R01655, EC 3.5.4.9). Catalysed by methylenetetrahydrofolate dehydrogenase (NADP+) / methenyltetrahydrofolate cyclohydrolase: folD.
4) 10-Formyltetrahydrofolate => Tetrahydrofolate. Tetrahydrofolate + Formate + ATP <=> ADP + Orthophosphate + 10-Formyltetrahydrofolate (R00943, EC 6.3.4.3). Catalysed by formate--tetrahydrofolate ligase: JOS54_00065.

[Further reactions]
3-Ketoglutaryl-[acp] methyl ester => 3-Hydroxyglutaryl-[acp] methyl ester. 3-Ketoglutaryl-[acp] methyl ester + NADPH + H+ <=> 3-Hydroxyglutaryl-[acp] methyl ester + NADP+ (R10116, EC 1.1.1.100). Catalysed by 3-oxoacyl-[acyl-carrier protein] reductase: JOS54_00945.
3-Ketopimeloyl-[acp] methyl ester => 3-Hydroxypimeloyl-[acp] methyl ester. 3-Ketopimeloyl-[acp] methyl ester + NADPH + H+ <=> 3-Hydroxypimeloyl-[acp] methyl ester + NADP+ (R10120, EC 1.1.1.100). Catalysed by 3-oxoacyl-[acyl-carrier protein] reductase: JOS54_00945.
Riboflavin => FMN. ATP + Riboflavin <=> ADP + FMN (R00549, EC 2.7.1.26). Catalysed by riboflavin kinase / FMN adenylyltransferase: ribF (JOS54_03175).
FMN => FAD. ATP + FMN <=> Diphosphate + FAD (R00161, EC 2.7.7.2). Catalysed by riboflavin kinase / FMN adenylyltransferase: ribF.
Adenylyl-[sulfur-carrier protein] => Thiocarboxy-[sulfur-carrier protein]. [Enzyme]-S-sulfanylcysteine + Adenylyl-[sulfur-carrier protein] + Reduced acceptor <=> AMP + Thiocarboxy-[sulfur-carrier protein] + [Enzyme]-cysteine + Acceptor (R07461, EC 2.8.1.4). Catalysed by tRNA uracil 4-sulfurtransferase: thiI (JOS54_02950).
Nicotinate D-ribonucleotide => Deamino-NAD+. ATP + Nicotinate D-ribonucleotide <=> Diphosphate + Deamino-NAD+ (R03005, EC 2.7.7.18). Catalysed by nicotinate-nucleotide adenylyltransferase: JOS54_02670.
Deamino-NAD+ => NAD+. ATP + Deamino-NAD+ + L-Glutamine + H2O <=> AMP + Diphosphate + NAD+ + L-Glutamate (R00257, EC 6.3.5.1). Catalysed by NAD+ synthase (glutamine-hydrolysing): JOS54_02675.
beta-D-Glucuronoside => D-Glucuronate. H2O + beta-D-Glucuronoside <=> D-Glucuronate + Alcohol (R01478, EC 3.2.1.31). Catalysed by beta-glucuronidase: uidA (JOS54_01935).
2-Dehydropantoate => (R)-Pantoate. (R)-Pantoate + NADP+ <=> 2-Dehydropantoate + NADPH + H+ (R02472, EC 1.1.1.169). Catalysed by 2-dehydropantoate 2-reductase: JOS54_05360.
Thiamine => Thiamin diphosphate. ATP + Thiamine <=> AMP + Thiamin diphosphate (R00619, EC 2.7.6.2). Catalysed by thiamine pyrophosphokinase: JOS54_04265.
(2R)-O-Phospho-3-sulfolactate => (2R)-3-Sulfolactate. (2R)-O-Phospho-3-sulfolactate + H2O <=> (2R)-3-Sulfolactate + Orthophosphate (R05789, EC 3.1.3.71). Catalysed by 2-phosphosulfolactate phosphatase: JOS54_02155.
AMP => ADP. ATP + AMP <=> 2 ADP (R00127, EC 2.7.4.3). Catalysed by adenylate kinase: JOS54_07145.
UMP <=> UDP. ATP + UMP <=> ADP + UDP (R00158, EC 2.7.4.22). Catalysed by uridylate kinase: JOS54_02240.
NAD+ => NADP+. ATP + NAD+ <=> ADP + NADP+ (R00104, EC 2.7.1.23). Catalysed by NAD+ kinase: JOS54_00205.
Pyridoxal <=> Pyridoxal phosphate. ATP + Pyridoxal <=> ADP + Pyridoxal phosphate (R00174, EC 2.7.1.35). Catalysed by pyridoxine kinase: JOS54_00485.
L-Methionine => S-Adenosyl-L-methionine. Orthophosphate + Diphosphate + S-Adenosyl-L-methionine <=> ATP + L-Methionine + H2O (R00177, EC 2.5.1.6). Catalysed by S-adenosylmethionine synthetase: JOS54_05510.
Nicotinamide => Nicotinate. Nicotinamide + H2O <=> Nicotinate + Ammonia (R01268, EC 3.5.1.19). Catalysed by nicotinamidase/pyrazinamidase: JOS54_02660.
Nicotinate => Nicotinate D-ribonucleotide. Nicotinate D-ribonucleotide + Diphosphate + ADP + Orthophosphate <=> Nicotinate + 5-Phospho-alpha-D-ribose 1-diphosphate + ATP + H2O + H+ (R01724, EC 6.3.4.21). Catalysed by nicotinate phosphoribosyltransferase: JOS54_02665.
Pyridoxine <=> Pyridoxine phosphate. ATP + Pyridoxine <=> ADP + Pyridoxine phosphate (R01909, EC 2.7.1.35). Catalysed by pyridoxine kinase: JOS54_00485.
L-Cysteine => [Enzyme]-S-sulfanylcysteine. [Enzyme]-cysteine + L-Cysteine <=> [Enzyme]-S-sulfanylcysteine + L-Alanine (R07460, EC 2.8.1.7). Catalysed by cysteine desulfurase: JOS54_02945.

The pathway described above: Biosynthesis of cofactors - Bulleidia sp. zg-1006
KEGG pathway bull01240
Class: Pathway map

[Modules complete in this genome]
Coenzyme A biosynthesis, pantothenate => CoA (M00120)
